L-phenylalanine biosynthesis II in an organism or community that the file does not name
Subsystem of filtered-Reactions.tbl (DriesClose/Validation-PaRMMoSaHN), a genome-scale metabolic model of an organism or community that the file does not name. It holds 5 reactions and 3 genes.

- H+ + Pretyrosine -> H2O + CO2 + L-Phenylalanine in the cytosol. L-arogenate hydro-lyase (decarboxylating; L-phenylalanine-forming) (EC 4.2.1.51), encoded by KDHFCO_09950.
- Chorismate -> Prephenate in the cytosol. Chorismate pyruvatemutase (EC 5.4.99.5), encoded by KDHFCO_09950.
- H+ + Prephenate -> H2O + CO2 + Phenylpyruvate in the cytosol. prephenate hydro-lyase (decarboxylating; phenylpyruvate-forming) (EC 4.2.1.51), encoded by KDHFCO_09950.
- Oxaloacetate + Pretyrosine <-> L-Aspartate + Prephenate in the cytosol. L-arogenate:2-oxoglutarate aminotransferase (EC 2.6.1.78), encoded by KDHFCO_00365 or KDHFCO_10455.
- 2-Oxoglutarate + Pretyrosine <-> L-Glutamate + Prephenate in the cytosol. L-arogenate:2-oxoglutarate aminotransferase (EC 2.6.1.79), encoded by KDHFCO_00365 or KDHFCO_10455.